filtered-Reactions.tbl (DriesClose/Validation-PaRMMoSaHN): pyrimidine deoxyribonucleotides de novo biosynthesis III
Organism: an organism or community that the file does not name
33 reactions and 15 genes.

- H2O + ATP -> Phosphate + H+ + ADP in the cytosol. ATP phosphohydrolase (protein-secreting) (EC 7.1.2.2, 3.6.3.14), encoded by (HFBJIN_02365 and HFBJIN_02375) or HFBJIN_01595 or HFBJIN_05650 or HFBJIN_06370 or HFBJIN_10895 or HFBJIN_11160 or HFBJIN_14435 or HFBJIN_14440 or HFBJIN_17135 or HFBJIN_17180.
- ATP + 2'-Deoxy-5-hydroxymethylcytidine-5'-diphosphate <-> ADP + 2'-Deoxy-5-hydroxymethylcytidine-5'-triphosphate in the cytosol. ATP:2'-deoxy-5-hydroxymethylcytidine-5'-diphosphate phosphotransferase (EC 2.7.4.6), encoded by HFBJIN_01030.
- ATP + UDP <-> ADP + UTP in the cytosol. ATP:UDP phosphotransferase (EC 2.7.4.6), encoded by HFBJIN_01030.
- H2O + UTP -> Phosphate + H+ + UDP in the cytosol. UTP phosphohydrolase (EC 3.6.1.15), no gene assigned.
- ATP + GDP <-> ADP + GTP in the cytosol. ATP:GDP phosphotransferase (EC 2.7.4.6), encoded by HFBJIN_01030.
- H2O + GTP -> Phosphate + H+ + GDP in the cytosol. GTP phosphohydrolase (vesicle-releasing) (EC 3.6.1.15), no gene assigned.
- H2O + TPP -> Phosphate + 2 H+ + Thiamine phosphate in the cytosol. Thiamin diphosphate phosphohydrolase (EC 3.6.1.15), no gene assigned.
- H+ + ATP + dTMP <-> ADP + dTDP in the cytosol. ATP:dTMP phosphotransferase (EC 2.7.4.12, 2.7.4.13, 2.7.4.9), encoded by HFBJIN_00725.
- ATP + dTDP <-> ADP + TTP in the cytosol. ATP:dTDP phosphotransferase (EC 2.7.4.6), encoded by HFBJIN_01030.
- H2O + TTP -> Phosphate + H+ + dTDP in the cytosol. NUCLEOSIDE-TRIPHOSPHATASE-RXN (EC 3.6.1.15), no gene assigned.
- H+ + ATP + dUMP <-> ADP + dUDP in the cytosol. ATP:dUMP phosphotransferase (EC 2.7.4.12, 2.7.4.13, 2.7.4.9), encoded by HFBJIN_00725.
- ATP + dUDP <-> ADP + dUTP in the cytosol. ATP:dUDP phosphotransferase (EC 2.7.4.6), encoded by HFBJIN_01030.
- H2O + dUTP -> Phosphate + H+ + dUDP in the cytosol. dUTP nucleotidohydrolase (EC 3.6.1.15), no gene assigned.
- H2O + XTP -> Phosphate + H+ + XDP in the cytosol. nucleoside-triphosphatase (XTP) (EC 3.6.1.15), no gene assigned.
- ATP + NDP <-> ADP + NTP in the cytosol. ATP:nucleoside-diphosphate phosphotransferase (EC 2.7.4.6), encoded by HFBJIN_01030.
- H2O + NTP -> Phosphate + H+ + NDP in the cytosol. NTP phosphohydrolase (EC 3.6.1.15), no gene assigned.
- H2O + CTP -> Phosphate + H+ + CDP in the cytosol. CTP phosphohydrolase (EC 3.6.1.15), no gene assigned.
- ATP + CDP <-> ADP + CTP in the cytosol. ATP:CDP phosphotransferase (EC 2.7.4.6), encoded by HFBJIN_01030.
- CDP + trdrd -> H2O + dCDP + trdox in the cytosol. 2'-Deoxycytidine diphosphate:oxidized-thioredoxin 2'-oxidoreductase (EC 1.17.4.1), encoded by HFBJIN_01145 and HFBJIN_01150.
- ATP + dCDP <-> ADP + dCTP in the cytosol. ATP:dCDP phosphotransferase (EC 2.7.4.6), encoded by HFBJIN_01030.
- H2O + dCTP -> Phosphate + H+ + dCDP in the cytosol. nucleoside triphosphate phosphohydrolase (EC 3.6.1.15), no gene assigned.
- H2O + trdox + 2'-Deoxyribonucleoside diphosphate <-> trdrd + Ribonucleoside diphosphate in the cytosol. 2'-Deoxyribonucleoside diphosphate:oxidized-thioredoxin 2'-oxidoreductase (EC 1.17.4.1), encoded by HFBJIN_01145 and HFBJIN_01150.
- ADP + trdrd -> H2O + dADP + trdox in the cytosol. 2'-Deoxyadenosine 5'-diphosphate:oxidized-thioredoxin 2'-oxidoreductase (EC 1.17.4.1), encoded by HFBJIN_01145 and HFBJIN_01150.
- ATP + dADP <-> ADP + dATP in the cytosol. ATP:dADP phosphotransferase (EC 2.7.4.6), encoded by HFBJIN_01030.
- H2O + dATP -> Phosphate + H+ + dADP in the cytosol. nucleoside triphosphate phosphohydrolase (EC 3.6.1.15), no gene assigned.
- GDP + trdrd -> H2O + dGDP + trdox in the cytosol. 2'-Deoxyguanosine 5'-diphosphate:oxidized-thioredoxin 2'-oxidoreductase (EC 1.17.4.1), encoded by HFBJIN_01145 and HFBJIN_01150.
- ATP + dGDP <-> ADP + dGTP in the cytosol. ATP:dGDP phosphotransferase (EC 2.7.4.6), encoded by HFBJIN_01030.
- H2O + dGTP -> Phosphate + H+ + dGDP in the cytosol. nucleoside triphosphate phosphohydrolase (EC 3.6.1.15), no gene assigned.
- UDP + trdrd -> H2O + dUDP + trdox in the cytosol. 2'-Deoxyuridine 5'-diphosphate:oxidized-thioredoxin 2'-oxidoreductase (EC 1.17.4.1), encoded by HFBJIN_01145 and HFBJIN_01150.
- H2O + ITP -> Phosphate + H+ + IDP in the cytosol. ITP phosphohydrolase (EC 3.6.1.15), no gene assigned.
- ATP + IDP <-> ADP + ITP in the cytosol. ATP:IDP phosphotransferase (EC 2.7.4.6), encoded by HFBJIN_01030.
- ATP + dIDP <-> ADP + dITP in the cytosol. ATP:dIDP phosphotransferase (EC 2.7.4.6), encoded by HFBJIN_01030.
- H2O + dITP -> Phosphate + H+ + dIDP in the cytosol. nucleoside-triphosphatase (dITP) (EC 3.6.1.15), no gene assigned.

Genes: HFBJIN_02365, HFBJIN_02375, HFBJIN_01595, HFBJIN_05650, HFBJIN_06370, HFBJIN_10895, HFBJIN_11160, HFBJIN_14435, HFBJIN_14440, HFBJIN_17135, HFBJIN_17180, HFBJIN_01030, HFBJIN_00725, HFBJIN_01145, HFBJIN_01150